Pathway: Microbial metabolism in diverse environments - Pseudocitrobacter corydidari (part 2 of 3)
KEGG pathway psgc01120
Organism: Pseudocitrobacter corydidari (Prokaryotes > Bacteria > Enterobacteria > Pseudocitrobacter)
The steps and any description are KEGG's general ones. This genome's genes are matched to them by orthology.

## Reductive pentose phosphate cycle (Calvin cycle) (module M00165, partly present)
11) Sedoheptulose 7-phosphate + D-Glyceraldehyde 3-phosphate <=> D-Ribose 5-phosphate + D-Xylulose 5-phosphate. Reaction R01641 (tktB, aptA, aptB, tktA), as in step 6 of module M00004.
12) D-Ribose 5-phosphate <=> D-Ribulose 5-phosphate. Reaction R01056 (rpiA, lacB), as in step 5 of module M00004.
13) From the product of step 11: D-Xylulose 5-phosphate <=> D-Ribulose 5-phosphate. Reaction R01529 (rpe_1, rpe_2), as in step 4 of module M00004.
14) D-Ribulose 5-phosphate <=> D-Ribulose 1,5-bisphosphate. ATP + D-Ribulose 5-phosphate <=> ADP + D-Ribulose 1,5-bisphosphate (R01523, EC 2.7.1.19). Catalysed by phosphoribulokinase: cfxP (G163CM_39530).

## Lysine degradation, bacteria, L-lysine => glutarate => succinate/acetyl-CoA (module M00957, partly present)
1) L-Lysine <=> 5-Aminopentanamide. Reaction R00449. No gene is listed for this step.
2) 5-Aminopentanamide <=> 5-Aminopentanoate. Reaction R02273. No gene is listed for this step.
3) 5-Aminopentanoate <=> 5-Oxopentanoate. Reaction R02274 (gabT), as in step 4 of module M00956.
4) 5-Oxopentanoate <=> Glutarate. Reaction R02401 (gabD, sad_2), as in step 5 of module M00956.
5) Glutarate + 2-Oxoglutarate <=> (S)-2-Hydroxyglutarate + Succinate. Reaction R12216 (glaH), as in step 6 of module M00956.
6) (S)-2-Hydroxyglutarate <=> 2-Oxoglutarate. Reaction R12217 (lhgD), as in step 7 of module M00956.
7) From the product of step 4: Glutarate <=> Glutaryl-CoA. Reaction R13035. No gene is listed for this step.
8) Glutaryl-CoA <=> Crotonoyl-CoA. Reaction R02488. No gene is listed for this step.
9) Crotonoyl-CoA <=> (S)-3-Hydroxybutanoyl-CoA. (S)-3-Hydroxybutanoyl-CoA <=> Crotonoyl-CoA + H2O (R03026, EC 4.2.1.17). Catalysed by enoyl-CoA hydratase: paaF; 3-hydroxyacyl-CoA dehydrogenase / enoyl-CoA hydratase / 3-hydroxybutyryl-CoA epimerase: fadJ; 3-hydroxyacyl-CoA dehydrogenase / enoyl-CoA hydratase / 3-hydroxybutyryl-CoA epimerase / enoyl-CoA isomerase: fadB.
10) (S)-3-Hydroxybutanoyl-CoA <=> Acetoacetyl-CoA. (S)-3-Hydroxybutanoyl-CoA + NAD+ <=> Acetoacetyl-CoA + NADH + H+ (R01975, EC 1.1.1.35). Catalysed by 3-hydroxyacyl-CoA dehydrogenase / enoyl-CoA hydratase / 3-hydroxybutyryl-CoA epimerase: fadJ; 3-hydroxyacyl-CoA dehydrogenase / enoyl-CoA hydratase / 3-hydroxybutyryl-CoA epimerase / enoyl-CoA isomerase: fadB.
11) Acetoacetyl-CoA <=> Acetyl-CoA. 2 Acetyl-CoA <=> CoA + Acetoacetyl-CoA (R00238, EC 2.3.1.16, 2.3.1.9). Catalysed by acetyl-CoA C-acetyltransferase: thlA (G163CM_44910); acetyl-CoA acyltransferase: fadI, fadA.

## Ectoine biosynthesis, aspartate => ectoine (module M00033, partly present)
1) L-Aspartate <=> 4-Phospho-L-aspartate. ATP + L-Aspartate <=> ADP + 4-Phospho-L-aspartate (R00480, EC 2.7.2.4). Catalysed by aspartate kinase: lysC_1 (G163CM_12280), lysC_2 (G163CM_32830); bifunctional aspartokinase / homoserine dehydrogenase 1: thrA (G163CM_29060); bifunctional aspartokinase / homoserine dehydrogenase 2: metL (G163CM_34810).
2) 4-Phospho-L-aspartate <=> L-Aspartate 4-semialdehyde. L-Aspartate 4-semialdehyde + Orthophosphate + NADP+ <=> 4-Phospho-L-aspartate + NADPH + H+ (R02291, EC 1.2.1.11). Catalysed by aspartate-semialdehyde dehydrogenase: asd (G163CM_38890).
3) L-Aspartate 4-semialdehyde <=> L-2,4-Diaminobutanoate. L-Glutamate + L-Aspartate 4-semialdehyde <=> 2-Oxoglutarate + L-2,4-Diaminobutanoate (R06977, EC 2.6.1.76). Catalysed by diaminobutyrate-2-oxoglutarate transaminase: dat (G163CM_12270).
4) L-2,4-Diaminobutanoate <=> N(gamma)-Acetyldiaminobutyrate. Reaction R06978. No gene is listed for this step.
5) N(gamma)-Acetyldiaminobutyrate <=> Ectoine. Reaction R06979. No gene is listed for this step.

## Formaldehyde assimilation, ribulose monophosphate pathway (module M00345, partly present)
1) D-Ribulose 5-phosphate + Formaldehyde <=> D-arabino-Hex-3-ulose 6-phosphate. Reaction R05338. No gene is listed for this step.
2) D-arabino-Hex-3-ulose 6-phosphate <=> D-Fructose 6-phosphate (R05339, EC 5.3.1.27). Catalysed by 6-phospho-3-hexuloisomerase: hxlB_1 (G163CM_13990), hxlB_2 (G163CM_25830).
3) D-Fructose 6-phosphate <=> D-Fructose 1,6-bisphosphate. ATP + D-Fructose 6-phosphate <=> ADP + D-Fructose 1,6-bisphosphate (R00756, EC 2.7.1.11). Catalysed by 6-phosphofructokinase 1: pfkA (G163CM_36570); 6-phosphofructokinase 2: pfkB (G163CM_09610).
4) D-Fructose 1,6-bisphosphate <=> D-Glyceraldehyde 3-phosphate. Reaction R01068 (fbaA, fbaB), as in step 5 of module M00165.

## Further reactions
Acetyl-CoA <=> Malonyl-CoA. ATP + Acetyl-CoA + HCO3- <=> ADP + Orthophosphate + Malonyl-CoA (R00742, EC 6.4.1.2). Catalysed by acetyl-CoA carboxylase, biotin carboxylase subunit: accC (G163CM_40470); acetyl-CoA carboxylase carboxyl transferase subunit alpha: accA (G163CM_27140); acetyl-CoA carboxylase carboxyl transferase subunit beta: accD (G163CM_03270); acetyl-CoA carboxylase biotin carboxyl carrier protein: accB (G163CM_40480).
3-Hydroxypropionyl-CoA <=> Propenoyl-CoA. 3-Hydroxypropionyl-CoA <=> Propenoyl-CoA + H2O (R03045, EC 4.2.1.17). Catalysed by enoyl-CoA hydratase: paaF; 3-hydroxyacyl-CoA dehydrogenase / enoyl-CoA hydratase / 3-hydroxybutyryl-CoA epimerase: fadJ; 3-hydroxyacyl-CoA dehydrogenase / enoyl-CoA hydratase / 3-hydroxybutyryl-CoA epimerase / enoyl-CoA isomerase: fadB.
Propenoyl-CoA <=> Propanoyl-CoA. Propanoyl-CoA + NADP+ <=> Propenoyl-CoA + NADPH + H+ (R00919, EC 1.3.1.-). Catalysed by acrylyl-CoA reductase (NADPH): acuI (G163CM_40520).
2-Hydroxymuconate <=> gamma-Oxalocrotonate (R03966, EC 5.3.2.6). Catalysed by 4-oxalocrotonate tautomerase: pptA (G163CM_11470), G163CM_17880.
2-Hydroxy-5-methyl-cis,cis-muconate <=> 2-Oxo-5-methyl-cis-muconate (R05389, EC 5.3.2.6). Catalysed by 4-oxalocrotonate tautomerase: pptA, G163CM_17880.
Oxaloacetate + Acetyl-CoA <=> Citrate. Citrate + CoA <=> Acetyl-CoA + H2O + Oxaloacetate (R00351, EC 2.3.3.1, 2.3.3.5). Catalysed by citrate synthase: gltA_1 (G163CM_13130), gltA_2 (G163CM_21300); 2-methylcitrate synthase: prpC.
Isocitrate <=> Oxalosuccinate. Isocitrate + NADP+ <=> Oxalosuccinate + NADPH + H+ (R01899, EC 1.1.1.42). Catalysed by isocitrate dehydrogenase: icd.
Oxalosuccinate <=> 2-Oxoglutarate. Oxalosuccinate <=> 2-Oxoglutarate + CO2 (R00268, EC 1.1.1.42). Catalysed by isocitrate dehydrogenase: icd.
2-Oxoglutarate <=> L-Glutamate. L-Glutamate + NADP+ + H2O <=> 2-Oxoglutarate + Ammonia + NADPH + H+ (R00248, EC 1.4.1.13, 1.4.1.4). Catalysed by glutamate dehydrogenase (NADP+): gdhA (G163CM_15380); glutamate synthase (NADPH) large chain: gltB (G163CM_41030); glutamate synthase (NADPH) small chain: gltD (G163CM_41020).
L-Lysine <=> D-Lysine (R00460, EC 5.1.1.10). Catalysed by amino-acid racemase: ygeA (G163CM_45030).
Delta1-Piperideine-2-carboxylate <=> L-Pipecolate. L-Pipecolate + NADP+ <=> Delta1-Piperideine-2-carboxylate + NADPH + H+ (R02203, EC 1.5.1.21). Catalysed by delta1-piperideine-2-carboxylate reductase: lhpD (G163CM_29690).
2-Oxoadipate <=> (R)-2-Hydroxyglutarate. 2-Oxoadipate + Oxygen <=> (R)-2-Hydroxyglutarate + CO2 (R13011, EC 1.13.11.93). Catalysed by 2-oxoadipate dioxygenase/decarboxylase: G163CM_13490.
Glycine <=> L-Serine. 5,10-Methylenetetrahydrofolate + Glycine + H2O <=> Tetrahydrofolate + L-Serine (R00945, EC 2.1.2.1). Catalysed by glycine hydroxymethyltransferase: glyA (G163CM_01150).
Hydroxypyruvate <=> D-Glycerate. D-Glycerate + NAD+ <=> Hydroxypyruvate + NADH + H+ (R01388, EC 1.1.1.81). Catalysed by glyoxylate/hydroxypyruvate/2-ketogluconate reductase: ghrB (G163CM_37810); glyoxylate/hydroxypyruvate reductase: ghrA (G163CM_16840).
D-Glycerate <=> 2-Phospho-D-glycerate. D-Glycerate + ATP <=> 2-Phospho-D-glycerate + ADP (R08572, EC 2.7.1.165). Catalysed by glycerate 2-kinase: garK_1 (G163CM_41860), garK_2 (G163CM_45540).
2-Phospho-D-glycerate <=> Phosphoenolpyruvate. 2-Phospho-D-glycerate <=> Phosphoenolpyruvate + H2O (R00658, EC 4.2.1.11). Catalysed by enolase 1/2/3: eno (G163CM_45610).
p-Tolualdehyde <=> Toluate. p-Tolualdehyde + NADP+ + H2O <=> Toluate + NADPH + H+ (R05289, EC 1.2.1.28). Catalysed by benzaldehyde dehydrogenase (NAD): vdh (G163CM_11220).
2-Methylbenzaldehyde <=> o-Toluate. 2-Methylbenzaldehyde + NADP+ + H2O <=> o-Toluate + NADPH + H+ (R05663, EC 1.2.1.28). Catalysed by benzaldehyde dehydrogenase (NAD): vdh.
3-Methylbenzaldehyde <=> m-Methylbenzoate. 3-Methylbenzaldehyde + NADP+ + H2O <=> m-Methylbenzoate + NADPH + H+ (R05664, EC 1.2.1.28). Catalysed by benzaldehyde dehydrogenase (NAD): vdh.
Acetate <=> Acetyl-CoA. ATP + Acetate + CoA <=> AMP + Diphosphate + Acetyl-CoA (R00235, EC 6.2.1.1). Catalysed by acetyl-CoA synthetase: acs_2 (G163CM_32210).
CO2 <=> Formate. CO2 + Hydrogen <=> Formate (R12754, EC 1.17.98.5). Catalysed by formate dehydrogenase (hydrogenase) / hydrogen-dependent carbon dioxide reductase: fdhF_2 (G163CM_32190), fdhF_3 (G163CM_46350).
10-Formyltetrahydrofolate <=> 5,10-Methenyltetrahydrofolate. 5,10-Methenyltetrahydrofolate + H2O <=> 10-Formyltetrahydrofolate + H+ (R01655, EC 3.5.4.9). Catalysed by methylenetetrahydrofolate dehydrogenase (NADP+) / methenyltetrahydrofolate cyclohydrolase: folD (G163CM_23110).
5,10-Methenyltetrahydrofolate <=> 5,10-Methylenetetrahydrofolate. 5,10-Methylenetetrahydrofolate + NADP+ <=> 5,10-Methenyltetrahydrofolate + NADPH (R01220, EC 1.5.1.5). Catalysed by methylenetetrahydrofolate dehydrogenase (NADP+) / methenyltetrahydrofolate cyclohydrolase: folD.
5,10-Methylenetetrahydrofolate <=> 5-Methyltetrahydrofolate. 5-Methyltetrahydrofolate + NAD+ <=> 5,10-Methylenetetrahydrofolate + NADH + H+ (R07168, EC 1.5.1.54). Catalysed by methylenetetrahydrofolate reductase (NADH): metF (G163CM_34780).
(2R)-3-Sulfolactate <=> 3-Sulfopyruvate. (2R)-3-Sulfolactate + NAD+ <=> 3-Sulfopyruvate + NADH + H+ (R07136, EC 1.1.1.37). Catalysed by malate dehydrogenase: mdh.
6-Phospho-D-gluconate <=> 2-Dehydro-3-deoxy-6-phospho-D-gluconate. 6-Phospho-D-gluconate <=> 2-Dehydro-3-deoxy-6-phospho-D-gluconate + H2O (R02036, EC 4.2.1.12). Catalysed by phosphogluconate dehydratase: edd (G163CM_08180).
Oxaloacetate <=> Phosphoenolpyruvate. ATP + Oxaloacetate <=> ADP + Phosphoenolpyruvate + CO2 (R00341, EC 4.1.1.49). Catalysed by phosphoenolpyruvate carboxykinase (ATP): pckA (G163CM_39180).
(S)-Malate <=> Pyruvate + CO2. (S)-Malate + NADP+ <=> Pyruvate + CO2 + NADPH + H+ (R00216, EC 1.1.1.40). Catalysed by malate dehydrogenase (oxaloacetate-decarboxylating)(NADP+): maeB (G163CM_01940).
Benzaldehyde <=> Benzoate. Benzaldehyde + NAD+ + H2O <=> Benzoate + NADH + H+ (R01419, EC 1.2.1.28). Catalysed by benzaldehyde dehydrogenase (NAD): vdh.
Nitrate <=> Nitrite. Nitrate + Hydroquinone <=> Nitrite + Quinone + H2O (R09497, EC 1.7.5.1). Catalysed by nitrate reductase / nitrite oxidoreductase, alpha subunit: narG, narZ; nitrate reductase / nitrite oxidoreductase, beta subunit: narH, narY; nitrate reductase gamma subunit: narI, narV.
Acetaldehyde <=> Acetate. Acetaldehyde + NADP+ + H2O <=> Acetate + NADPH + H+ (R00711, EC 1.2.1.-). Catalysed by aldehyde dehydrogenase: aldB (G163CM_37410).
Glycolate <=> Glyoxylate. Glycolate + NADP+ <=> Glyoxylate + NADPH + H+ (R00465, EC 1.1.1.79). Catalysed by glyoxylate/hydroxypyruvate/2-ketogluconate reductase: ghrB; glyoxylate/hydroxypyruvate reductase: ghrA.
Succinate + 2-Hydroxy-2,4-pentadienoate <=> 2-Hydroxy-6-oxonona-2,4-diene-1,9-dioate. 2-Hydroxy-2,4-pentadienoate + Succinate <=> 2-Hydroxy-6-oxonona-2,4-diene-1,9-dioate + H2O (R02603, EC 3.7.1.14). Catalysed by 2-hydroxy-6-oxonona-2,4-dienedioate hydrolase: mhpC.
(S)-Malate <=> Glyoxylate. (S)-Malate + CoA <=> Acetyl-CoA + H2O + Glyoxylate (R00472, EC 2.3.3.9). Catalysed by malate synthase: aceB (G163CM_33050).
Pyruvate <=> Phosphoenolpyruvate. ATP + Pyruvate <=> ADP + Phosphoenolpyruvate (R00200, EC 2.7.1.40). Catalysed by pyruvate kinase: pykA (G163CM_08150), pykF (G163CM_09930).
Pyruvate <=> Acetyl-CoA. Pyruvate + CoA + NAD+ <=> Acetyl-CoA + CO2 + NADH + H+ (R00209, EC 1.2.1.104). Catalysed by pyruvate dehydrogenase E1 component: aceE (G163CM_27860); dihydrolipoyl dehydrogenase: lpdA (G163CM_27840); pyruvate dehydrogenase E2 component (dihydrolipoyllysine-residue acetyltransferase): aceF (G163CM_27850).
Pyruvate <=> Acetyl-CoA. Acetyl-CoA + Formate <=> CoA + Pyruvate (R00212, EC 2.3.1.54). Catalysed by formate C-acetyltransferase: pflB (G163CM_18910), tdcE (G163CM_41910).
Pyruvate + Succinate semialdehyde <=> 2,4-Dihydroxyhept-2-enedioate. Succinate semialdehyde + Pyruvate <=> 2,4-Dihydroxyhept-2-enedioate (R01647, EC 4.1.2.52). Catalysed by 4-hydroxy-2-oxoheptanedioate aldolase: hpcH (G163CM_29790).
Succinate semialdehyde <=> Succinate. Succinate semialdehyde + NAD+ + H2O <=> Succinate + NADH + H+ (R00713, EC 1.2.1.16, 1.2.1.24). Catalysed by succinate-semialdehyde dehydrogenase / glutarate-semialdehyde dehydrogenase: gabD, sad_2; succinate-semialdehyde dehydrogenase: sad_1 (G163CM_12440).
Succinate semialdehyde <=> Succinate. Succinate semialdehyde + NADP+ + H2O <=> Succinate + NADPH + H+ (R00714, EC 1.2.1.16, 1.2.1.79). Catalysed by succinate-semialdehyde dehydrogenase / glutarate-semialdehyde dehydrogenase: gabD, sad_2; succinate-semialdehyde dehydrogenase: sad_1.
(S)-3-Hydroxybutanoyl-CoA <=> Acetoacetyl-CoA. (S)-3-Hydroxybutanoyl-CoA + NADP+ <=> Acetoacetyl-CoA + NADPH + H+ (R01976, EC 1.1.1.157). Catalysed by 3-hydroxybutyryl-CoA dehydrogenase: paaH.
4-Methylcatechol <=> 3-Methyl-cis,cis-hexadienedioate. 4-Methylcatechol + Oxygen <=> 3-Methyl-cis,cis-hexadienedioate (R05299, EC 1.13.11.1). Catalysed by catechol 1,2-dioxygenase: catA_1, catA_2.
3-Methyl-cis,cis-hexadienedioate <=> 3-Methylmuconolactone (R09229, EC 5.5.1.1). Catalysed by muconate cycloisomerase: catB.
L-Glutamate <=> L-Glutamine. 2 L-Glutamate + NADP+ <=> L-Glutamine + 2-Oxoglutarate + NADPH + H+ (R00114, EC 1.4.1.13). Catalysed by glutamate synthase (NADPH) large chain: gltB; glutamate synthase (NADPH) small chain: gltD.
2-Oxoglutarate <=> Succinyl-CoA. 2-Oxoglutarate + CoA + NAD+ <=> Succinyl-CoA + CO2 + NADH + H+ (R08549, EC 1.2.1.105). Catalysed by 2-oxoglutarate dehydrogenase E1 component: sucA (G163CM_21250); dihydrolipoyl dehydrogenase: lpdA; 2-oxoglutarate dehydrogenase E2 component (dihydrolipoamide succinyltransferase): sucB (G163CM_21240).
4-Aminobutanoate <=> Succinate semialdehyde. 4-Aminobutanoate + 2-Oxoglutarate <=> Succinate semialdehyde + L-Glutamate (R01648, EC 2.6.1.19). Catalysed by 4-aminobutyrate aminotransferase: puuE (G163CM_17460); 4-aminobutyrate aminotransferase / (S)-3-amino-2-methylpropionate transaminase / 5-aminovalerate transaminase: gabT.
L-Glutamate <=> L-Glutamyl-tRNA(Glu). tRNA(Glu) + L-Glutamate + ATP <=> L-Glutamyl-tRNA(Glu) + Diphosphate + AMP (R05578, EC 6.1.1.17). Catalysed by glutamyl-tRNA synthetase: gltX (G163CM_02320).
L-Glutamyl-tRNA(Glu) <=> (S)-4-Amino-5-oxopentanoate. L-Glutamyl-tRNA(Glu) + NADPH + H+ <=> (S)-4-Amino-5-oxopentanoate + tRNA(Glu) + NADP+ (R04109, EC 1.2.1.70). Catalysed by glutamyl-tRNA reductase: hemA (G163CM_09080).
(S)-4-Amino-5-oxopentanoate <=> 5-Aminolevulinate. 5-Aminolevulinate <=> (S)-4-Amino-5-oxopentanoate (R02272, EC 5.4.3.8). Catalysed by glutamate-1-semialdehyde 2,1-aminomutase: hemL (G163CM_27440).
5-Aminolevulinate <=> Porphobilinogen. 2 5-Aminolevulinate <=> Porphobilinogen + 2 H2O (R00036, EC 4.2.1.24). Catalysed by porphobilinogen synthase: hemB (G163CM_24980).
Porphobilinogen <=> Hydroxymethylbilane. 4 Porphobilinogen + H2O <=> Hydroxymethylbilane + 4 Ammonia (R00084, EC 2.5.1.61). Catalysed by hydroxymethylbilane synthase: hemC (G163CM_34050).
Hydroxymethylbilane <=> Uroporphyrinogen III. Hydroxymethylbilane <=> Uroporphyrinogen III + H2O (R03165, EC 4.2.1.75). Catalysed by uroporphyrinogen-III synthase: hemD (G163CM_34060).
Uroporphyrinogen III <=> Precorrin 2. 2 S-Adenosyl-L-methionine + Uroporphyrinogen III <=> 2 S-Adenosyl-L-homocysteine + Precorrin 2 (R03194, EC 2.1.1.107). Catalysed by uroporphyrin-III C-methyltransferase / precorrin-2 dehydrogenase / sirohydrochlorin ferrochelatase: cysG_1 (G163CM_39390), cysG_2 (G163CM_45690); uroporphyrin-III C-methyltransferase: hemX (G163CM_34070).
Precorrin 2 <=> Sirohydrochlorin. Precorrin 2 + NAD+ <=> Sirohydrochlorin + NADH + H+ (R03947, EC 1.3.1.76). Catalysed by uroporphyrin-III C-methyltransferase / precorrin-2 dehydrogenase / sirohydrochlorin ferrochelatase: cysG_1, cysG_2.
Isocitrate <=> Glyoxylate. Isocitrate <=> Succinate + Glyoxylate (R00479, EC 4.1.3.1). Catalysed by isocitrate/methylisocitrate lyase: aceA.
3-Phospho-D-glycerate <=> 3-Phosphonooxypyruvate. 3-Phospho-D-glycerate + NAD+ <=> 3-Phosphonooxypyruvate + NADH + H+ (R01513, EC 1.1.1.95). Catalysed by D-3-phosphoglycerate dehydrogenase / 2-oxoglutarate reductase: serA (G163CM_44200).
Glycerone phosphate <=> Methylglyoxal. Glycerone phosphate <=> Methylglyoxal + Orthophosphate (R01016, EC 4.2.3.3). Catalysed by methylglyoxal synthase: mgsA (G163CM_18330).
D-Ribose 5-phosphate <=> 5-Phospho-alpha-D-ribose 1-diphosphate. ATP + D-Ribose 5-phosphate <=> AMP + 5-Phospho-alpha-D-ribose 1-diphosphate (R01049, EC 2.7.6.1). Catalysed by ribose-phosphate pyrophosphokinase: prs_1 (G163CM_09050).
Glutaconyl-1-CoA <=> Crotonoyl-CoA. Glutaconyl-1-CoA <=> Crotonoyl-CoA + CO2 (R03028, EC 1.3.8.6, 7.2.4.5). Catalysed by carboxybiotin decarboxylase: oadB (G163CM_40780).
L-Serine <=> O-Acetyl-L-serine. L-Serine + Acetyl-CoA <=> O-Acetyl-L-serine + CoA (R00586, EC 2.3.1.30). Catalysed by serine O-acetyltransferase: cysE_2 (G163CM_37250), G163CM_42350.
Hydrogen sulfide + O-Acetyl-L-serine <=> Acetate + L-Cysteine. O-Acetyl-L-serine + Hydrogen sulfide <=> L-Cysteine + Acetate (R00897, EC 2.5.1.47). Catalysed by cysteine synthase: cysK (G163CM_02170), sbnA (G163CM_23970).
L-Serine <=> 5,10-Methylenetetrahydromethanopterin. L-Serine + 5,6,7,8-Tetrahydromethanopterin <=> 5,10-Methylenetetrahydromethanopterin + Glycine + H2O (R09099, EC 2.1.2.1). Catalysed by glycine hydroxymethyltransferase: glyA.
2-Phospho-D-glycerate <=> 3-Phospho-D-glycerate (R01518, EC 5.4.2.11, 5.4.2.12). Catalysed by 2,3-bisphosphoglycerate-dependent phosphoglycerate mutase: gpmA_2 (G163CM_20890); 2,3-bisphosphoglycerate-independent phosphoglycerate mutase: gpmI (G163CM_37200); 2,3-bisphosphoglycerate-dependent phosphoglycerate mutase: pspB_2 (G163CM_29140).
alpha-D-Glucose 6-phosphate <=> beta-D-Fructose 6-phosphate (R02740, EC 5.3.1.9). Catalysed by glucose-6-phosphate isomerase: pgi.
Toluate <=> cis-1,2-Dihydroxy-4-methylcyclohexa-3,5-diene-1-carboxylate. Toluate + Oxygen + NADPH + H+ <=> cis-1,2-Dihydroxy-4-methylcyclohexa-3,5-diene-1-carboxylate + NADP+ (R05291, EC 1.14.12.-). Catalysed by benzoate/toluate 1,2-dioxygenase subunit alpha: cbdA; benzoate/toluate 1,2-dioxygenase subunit beta: cbdB; benzoate/toluate 1,2-dioxygenase reductase component: benC.
cis-1,2-Dihydroxy-4-methylcyclohexa-3,5-diene-1-carboxylate <=> 4-Methylcatechol. cis-1,2-Dihydroxy-4-methylcyclohexa-3,5-diene-1-carboxylate + NADP+ <=> 4-Methylcatechol + CO2 + NADPH + H+ (R05293, EC 1.3.1.67). Catalysed by dihydroxycyclohexadiene carboxylate dehydrogenase: lvr.
4-Maleylacetoacetate <=> 4-Fumarylacetoacetate (R03181, EC 5.2.1.2). Catalysed by maleylacetoacetate isomerase: nagL (G163CM_04720).
2,5-Dihydroxybenzoate <=> Maleylpyruvate. 2,5-Dihydroxybenzoate + Oxygen <=> Maleylpyruvate (R02656, EC 1.13.11.4). Catalysed by gentisate 1,2-dioxygenase: sdgD (G163CM_04700).
3-Fumarylpyruvate <=> Fumarate + Pyruvate. 3-Fumarylpyruvate + H2O <=> Fumarate + Pyruvate (R01085, EC 3.7.1.20). Catalysed by fumarylpyruvate hydrolase: nagK_1 (G163CM_04710).
4-Hydroxybenzoate <=> Phenol. 4-Hydroxybenzoate <=> Phenol + CO2 (R01238, EC 4.1.1.61). Catalysed by vanillate/4-hydroxybenzoate decarboxylase subunit C: edcC (G163CM_45880); flavin prenyltransferase: ubiX_1 (G163CM_03430), ubiX_2 (G163CM_44480), ecdB (G163CM_45870); vanillate/4-hydroxybenzoate decarboxylase subunit D: vdcD (G163CM_45890).
3,4-Dihydroxybenzoate <=> 3-Carboxy-cis,cis-muconate. 3,4-Dihydroxybenzoate + Oxygen <=> 3-Carboxy-cis,cis-muconate (R01631, EC 1.13.11.3). Catalysed by protocatechuate 3,4-dioxygenase, alpha subunit: pcaG (G163CM_13510); protocatechuate 3,4-dioxygenase, beta subunit: pcaH (G163CM_13500).
Formate <=> CO2. Formate + NAD+ <=> H+ + CO2 + NADH (R00519, EC 1.17.1.9). Catalysed by formate dehydrogenase major subunit: fdoG_1 (G163CM_36300); formate dehydrogenase iron-sulfur subunit: fdoH (G163CM_36290); formate dehydrogenase subunit gamma: fdoI (G163CM_36280).
4-Hydroxybenzoate <=> 3,4-Dihydroxybenzoate. 4-Hydroxybenzoate + Oxygen + NADPH + H+ <=> 3,4-Dihydroxybenzoate + NADP+ + H2O (R01298, EC 1.14.13.2). Catalysed by p-hydroxybenzoate 3-monooxygenase: pobA (G163CM_29600).
3-Hydroxybenzoate <=> 2,5-Dihydroxybenzoate. 3-Hydroxybenzoate + Oxygen + NADH + H+ <=> 2,5-Dihydroxybenzoate + NAD+ + H2O (R02589, EC 1.14.13.24). Catalysed by 3-hydroxybenzoate 6-monooxygenase: mhbM (G163CM_04730).
Benzoate <=> (1R,6S)-1,6-Dihydroxycyclohexa-2,4-diene-1-carboxylate. Benzoate + NADPH + H+ + Oxygen <=> (1R,6S)-1,6-Dihydroxycyclohexa-2,4-diene-1-carboxylate + NADP+ (R05622, EC 1.14.12.10). Catalysed by benzoate/toluate 1,2-dioxygenase subunit alpha: cbdA; benzoate/toluate 1,2-dioxygenase subunit beta: cbdB; benzoate/toluate 1,2-dioxygenase reductase component: benC.
S-(Hydroxymethyl)glutathione <=> S-Formylglutathione. S-(Hydroxymethyl)glutathione + NAD+ <=> S-Formylglutathione + NADH + H+ (R06983, EC 1.1.1.284). Catalysed by S-(hydroxymethyl)glutathione dehydrogenase / alcohol dehydrogenase: frmA (G163CM_13550).
S-Formylglutathione <=> Formate. S-Formylglutathione + H2O <=> Formate + Glutathione (R00527, EC 3.1.2.12). Catalysed by S-formylglutathione hydrolase: yeiG (G163CM_04530).
3-Hydroxybenzaldehyde <=> 3-Hydroxybenzoate. 3-Hydroxybenzaldehyde + NAD+ + H2O <=> 3-Hydroxybenzoate + NADH + H+ (R07667, EC 1.2.1.28). Catalysed by benzaldehyde dehydrogenase (NAD): vdh.
4-Hydroxybenzaldehyde <=> 4-Hydroxybenzoate. 4-Hydroxybenzaldehyde + NAD+ + H2O <=> 4-Hydroxybenzoate + NADH + H+ (R01293, EC 1.2.1.28). Catalysed by benzaldehyde dehydrogenase (NAD): vdh.
D-Gluconic acid <=> 6-Phospho-D-gluconate. ATP + D-Gluconic acid <=> ADP + 6-Phospho-D-gluconate (R01737, EC 2.7.1.12). Catalysed by gluconokinase: gntK (G163CM_38860).
D-Gluconic acid <=> 2-Keto-D-gluconic acid. D-Gluconic acid + NADP+ <=> 2-Keto-D-gluconic acid + NADPH + H+ (R01739, EC 1.1.1.215). Catalysed by glyoxylate/hydroxypyruvate/2-ketogluconate reductase: ghrB.
D-Gluconic acid <=> 2-Keto-D-gluconic acid. D-Gluconic acid + FAD <=> 2-Keto-D-gluconic acid + FADH2 (R01741, EC 1.1.99.3). Catalysed by gluconate 2-dehydrogenase alpha chain: G163CM_18140; gluconate 2-dehydrogenase gamma chain: G163CM_18150.
2-Dehydro-3-deoxy-D-gluconate <=> (4S)-4,6-Dihydroxy-2,5-dioxohexanoate. 2-Dehydro-3-deoxy-D-gluconate + NAD+ <=> (4S)-4,6-Dihydroxy-2,5-dioxohexanoate + NADH + H+ (R01542, EC 1.1.1.127). Catalysed by 2-dehydro-3-deoxy-D-gluconate 5-dehydrogenase: kduD_1 (G163CM_14960), kduD_2 (G163CM_44950).
L-Aspartate 4-semialdehyde <=> (2S,4S)-4-Hydroxy-2,3,4,5-tetrahydrodipicolinate. L-Aspartate 4-semialdehyde + Pyruvate <=> (2S,4S)-4-Hydroxy-2,3,4,5-tetrahydrodipicolinate + H2O (R10147, EC 4.3.3.7). Catalysed by 4-hydroxy-tetrahydrodipicolinate synthase: dapA_1 (G163CM_01790), dapA_2 (G163CM_12500).
L-2,4-Diaminobutanoate <=> 1,3-Diaminopropane. L-2,4-Diaminobutanoate <=> 1,3-Diaminopropane + CO2 (R07650, EC 4.1.1.86). Catalysed by L-2,4-diaminobutyrate decarboxylase: ddc (G163CM_12260).
2-Oxohept-3-enedioate <=> 2,4-Dihydroxyhept-2-enedioate. 2-Oxohept-3-enedioate + H2O <=> 2,4-Dihydroxyhept-2-enedioate (R04132, EC 4.2.1.-). Catalysed by 2-oxo-hept-3-ene-1,7-dioate hydratase: hpcG (G163CM_29780).
3-Hydroxypimeloyl-CoA <=> 3-Oxopimeloyl-CoA. 3-Hydroxypimeloyl-CoA + NAD+ <=> 3-Oxopimeloyl-CoA + NADH + H+ (R05305, EC 1.1.1.35). Catalysed by 3-hydroxyacyl-CoA dehydrogenase / enoyl-CoA hydratase / 3-hydroxybutyryl-CoA epimerase: fadJ; 3-hydroxyacyl-CoA dehydrogenase / enoyl-CoA hydratase / 3-hydroxybutyryl-CoA epimerase / enoyl-CoA isomerase: fadB.
3-Oxopimeloyl-CoA <=> Glutaryl-CoA. 3-Oxopimeloyl-CoA + CoA <=> Glutaryl-CoA + Acetyl-CoA (R05586, EC 2.3.1.16). Catalysed by acetyl-CoA acyltransferase: fadI, fadA.
Xanthine <=> Urate. Xanthine + NAD+ + H2O <=> Urate + NADH + H+ (R02103, EC 1.17.1.4). Catalysed by xanthine dehydrogenase YagR molybdenum-binding subunit: paoC (G163CM_11980); xanthine dehydrogenase YagS FAD-binding subunit: paoB (G163CM_11990); xanthine dehydrogenase YagT iron-sulfur-binding subunit: paoA (G163CM_12000).
5-Hydroxyisourate <=> 5-Hydroxy-2-oxo-4-ureido-2,5-dihydro-1H-imidazole-5-carboxylate. 5-Hydroxyisourate + H2O <=> 5-Hydroxy-2-oxo-4-ureido-2,5-dihydro-1H-imidazole-5-carboxylate (R06601, EC 3.5.2.17). Catalysed by 5-hydroxyisourate hydrolase: hiuH (G163CM_17920).
Ammonia <=> L-Glutamine. ATP + L-Glutamate + Ammonia <=> ADP + Orthophosphate + L-Glutamine (R00253, EC 6.3.1.2). Catalysed by glutamine synthetase: glnA (G163CM_36110).
Dimethyl sulfide <=> Dimethyl sulfoxide. Dimethyl sulfide + Menaquinone + H2O <=> Dimethyl sulfoxide + Menaquinol (R09501, EC 1.8.5.3). Catalysed by anaerobic dimethyl sulfoxide reductase subunit A: dmsA_1 (G163CM_12890), dmsA_2 (G163CM_19000); anaerobic dimethyl sulfoxide reductase subunit B: dmsB_1 (G163CM_12850), dmsB_2 (G163CM_12900), dmsB_3 (G163CM_18990); anaerobic dimethyl sulfoxide reductase subunit C: dmsC_3 (G163CM_18980).
Acrylic acid <=> Acrylamide. Acrylic acid + Ammonia <=> Acrylamide + H2O (R05551, EC 3.5.1.4). Catalysed by amidase: amiD_1 (G163CM_02860).
3'-Phosphoadenylyl sulfate <=> Adenylyl sulfate. 3'-Phosphoadenylyl sulfate + H2O <=> Adenylyl sulfate + Orthophosphate (R00508, EC 3.1.3.7). Catalysed by 3'(2'), 5'-bisphosphate nucleotidase: cysQ (G163CM_30870).
O-Succinyl-L-homoserine + Hydrogen sulfide <=> L-Homocysteine + Succinate (R01288, EC 2.5.1.48). Catalysed by cystathionine gamma-synthase: metB (G163CM_34820).
3-Oxoadipate <=> 3-Oxoadipyl-CoA. Succinyl-CoA + 3-Oxoadipate <=> Succinate + 3-Oxoadipyl-CoA (R02990, EC 2.8.3.6). Catalysed by 3-oxoadipate CoA-transferase, alpha subunit: pcaI (G163CM_11110); 3-oxoadipate CoA-transferase, beta subunit: pcaJ (G163CM_11120).
Thiosulfate <=> Sulfite. Thiosulfate + Cyanide ion <=> Sulfite + Thiocyanate (R01931, EC 2.8.1.1). Catalysed by thiosulfate/3-mercaptopyruvate sulfurtransferase: sseA (G163CM_01400); thiosulfate sulfurtransferase: glpE (G163CM_38990).
